Cardiolipin Biosynthesis CL(a-13:0/a-17:0/a-21:0/23:0) (SMP0546027)

Organism: Bos taurus
Category: Metabolite Pathway / Metabolic
Propagated by homology from SMP0366230

Summary:
Cardiolipin (CL) is an important component of the inner mitochondrial membrane where it constitutes about 20% of the total lipid composition. It is essential for the optimal function of numerous enzymes that are involved in mitochondrial energy metabolism (Wikipedia). Cardiolipin biosynthesis occurs mainly in the mitochondria, but there also exists an alternative synthesis route for CDP-diacylglycerol that takes place in the endoplasmic reticulum. This second route may supplement this pathway. All membrane-localized enzymes are coloured dark green in the image. First, dihydroxyacetone phosphate (or glycerone phosphate) from glycolysis is used by the cytosolic enzyme glycerol-3-phosphate dehydrogenase [NAD(+)] to synthesize sn-glycerol 3-phosphate. Second, the mitochondrial outer membrane enzyme glycerol-3-phosphate acyltransferase esterifies an acyl-group to the sn-1 position of sn-glycerol 3-phosphate to form 1-acyl-sn-glycerol 3-phosphate (lysophosphatidic acid or LPA). Third, the enzyme 1-acyl-sn-glycerol-3-phosphate acyltransferase converts LPA into phosphatidic acid (PA or 1,2-diacyl-sn-glycerol 3-phosphate) by esterifying an acyl-group to the sn-2 position of the glycerol backbone. PA is then transferred to the inner mitochondrial membrane to continue cardiolipin synthesis. Fourth, magnesium-dependent phosphatidate cytidylyltransferase catalyzes the conversion of PA into CDP-diacylglycerol. Fifth, CDP-diacylglycerol--glycerol-3-phosphate 3-phosphatidyltransferase synthesizes phosphatidylglycerophosphate (PGP). Sixth, phosphatidylglycerophosphatase and protein-tyrosine phosphatase dephosphorylates PGP to form phosphatidylglycerol (PG). Last, cardiolipin synthase catalyzes the synthesis of cardiolipin by transferring a phosphatidyl group from a second CDP-diacylglycerol to PG. It requires a divalent metal cation cofactor.

Proteins:
Glycerol-3-phosphate dehydrogenase [NAD(+)], cytoplasmic (GPD1, Q5EA88); Glycerol-3-phosphate dehydrogenase [NAD(+)], cytoplasmic (GPD1, Q2HJE6); Phosphatidate cytidylyltransferase 2 (CDS2, A0JNC1); CDP-diacylglycerol--glycerol-3-phosphate 3-phosphatidyltransferase, mitochondrial (PGS1, Q2KJ28); Glycerol-3-phosphate acyltransferase; 1-Acyl-sn-glycerol-3-phosphate acyltransferase epsilon; Phosphatidylglycerophosphatase and protein-tyrosine phosphatase 1; Cardiolipin synthase

Genes in the diagram:
GPAM, AGPAT4, PTPMT1, CRLS1

Metabolites:
Anteisoheptadecanoyl-CoA; Anteisotridecanoyl-CoA; CDP-DG(a-13:0/a-17:0); Coenzyme A; Cytidine monophosphate; Cytidine triphosphate; Dihydroxyacetone phosphate; Glycerol 3-phosphate; Hydrogen Ion; LysoPA(a-13:0/0:0); NAD; NADH; PA(a-13:0/a-17:0); PG(16:0/16:0); PGP(a-13:0/a-17:0); Phosphate; Pyrophosphate; Water

Reactions among these elements:
1. Dihydroxyacetone phosphate + NADH => Glycerol 3-phosphate + NAD; enzyme: Glycerol-3-phosphate dehydrogenase [NAD(+)], cytoplasmic (GPD1)
2. Anteisotridecanoyl-CoA + Glycerol 3-phosphate => Coenzyme A + LysoPA(a-13:0/0:0); enzyme: Glycerol-3-phosphate acyltransferase
3. LysoPA(a-13:0/0:0) + Anteisoheptadecanoyl-CoA => PA(a-13:0/a-17:0) + Coenzyme A; enzyme: 1-Acyl-sn-glycerol-3-phosphate acyltransferase epsilon
4. Cytidine triphosphate + PA(a-13:0/a-17:0) => Pyrophosphate + CDP-DG(a-13:0/a-17:0); enzyme: Phosphatidate cytidylyltransferase 2
5. CDP-DG(a-13:0/a-17:0) + Glycerol 3-phosphate => PGP(a-13:0/a-17:0) + Cytidine monophosphate; enzyme: CDP-diacylglycerol--glycerol-3-phosphate 3-phosphatidyltransferase, mitochondrial

References:
PMID 16305752, PMID 16276094, PMID 19393038